Cardiolipin Biosynthesis CL(11:0/12:0/20:0/22:0) (PW184871)

Organism: Homo sapiens
Category: Metabolic

Description
Cardiolipin (CL) is an important component of the inner mitochondrial membrane where it constitutes about 20% of the total lipid composition. It is essential for the optimal function of numerous enzymes that are involved in mitochondrial energy metabolism (Wikipedia). Cardiolipin biosynthesis occurs mainly in the mitochondria, but there also exists an alternative synthesis route for CDP-diacylglycerol that takes place in the endoplasmic reticulum. This second route may supplement this pathway. All membrane-localized enzymes are coloured dark green in the image. First, dihydroxyacetone phosphate (or glycerone phosphate) from glycolysis is used by the cytosolic enzyme glycerol-3-phosphate dehydrogenase [NAD(+)] to synthesize sn-glycerol 3-phosphate. Second, the mitochondrial outer membrane enzyme glycerol-3-phosphate acyltransferase esterifies an acyl-group to the sn-1 position of sn-glycerol 3-phosphate to form 1-acyl-sn-glycerol 3-phosphate (lysophosphatidic acid or LPA). Third, the enzyme 1-acyl-sn-glycerol-3-phosphate acyltransferase converts LPA into phosphatidic acid (PA or 1,2-diacyl-sn-glycerol 3-phosphate) by esterifying an acyl-group to the sn-2 position of the glycerol backbone. PA is then transferred to the inner mitochondrial membrane to continue cardiolipin synthesis. Fourth, magnesium-dependent phosphatidate cytidylyltransferase catalyzes the conversion of PA into CDP-diacylglycerol. Fifth, CDP-diacylglycerol--glycerol-3-phosphate 3-phosphatidyltransferase synthesizes phosphatidylglycerophosphate (PGP). Sixth, phosphatidylglycerophosphatase and protein-tyrosine phosphatase dephosphorylates PGP to form phosphatidylglycerol (PG). Last, cardiolipin synthase catalyzes the synthesis of cardiolipin by transferring a phosphatidyl group from a second CDP-diacylglycerol to PG. It requires a divalent metal cation cofactor.

Proteins
Glycerol-3-phosphate dehydrogenase [NAD(+)], cytoplasmic (GPD1, P21695); 1-Acyl-sn-glycerol-3-phosphate acyltransferase epsilon (AGPAT5, Q9NUQ2); Phosphatidate cytidylyltransferase 2 (CDS2, O95674); CDP-diacylglycerol--glycerol-3-phosphate 3-phosphatidyltransferase, mitochondrial (PGS1, Q32NB8); Phosphatidylglycerophosphatase and protein-tyrosine phosphatase 1 (PTPMT1, Q8WUK0); Cardiolipin synthase (CRLS1, Q9UJA2); Glycerol-3-phosphate acyltransferase

Genes in the diagram
GPAM

Metabolites
CDP-DG(20:0/22:0); Coenzyme A; Cytidine monophosphate; Cytidine triphosphate; Dihydroxyacetone phosphate; Glycerol 3-phosphate; Hydrogen Ion; Lauroyl-CoA; NAD; NADH; PG(16:0/16:0); Phosphate; Pyrophosphate; Undecanoyl-CoA; Water

Reactions among these elements
1. Dihydroxyacetone phosphate + NADH => Glycerol 3-phosphate + NAD; catalysed by Glycerol-3-phosphate dehydrogenase [NAD(+)], cytoplasmic (GPD1)

References
PMID 16678169, PMID 21173190, PMID 22409430, PMID 18238778